Novobiocin biosynthesis in Salmonella typhimurium (strain LT2 / SGSC1412 / ATCC 700720)
Subsystem of Path2Models BMID000000141143, a genome-scale metabolic model of Salmonella typhimurium (strain LT2 / SGSC1412 / ATCC 700720). It holds 2 reactions and 5 genes.
The model assigns no subsystems; reactions are grouped by the KEGG pathway of their KEGG reaction, so a group may be only a fragment of its pathway. Arrows are two-way because the pipeline did not curate directions.

1. L-tyrosine:2-oxoglutarate aminotransferase, EC 2.6.1.1, 2.6.1.5, 2.6.1.57, 2.6.1.9
   2-oxoglutarate + L-tyrosine zwitterion ⇌ 3-(4-hydroxyphenyl)pyruvate + L-glutamate  (intracellular)
   Genes: aspC [STM0998] or hisC [STM2073] or tyrB [STM4248]
   KEGG R00734

2. Prephenate:NAD+ oxidoreductase(decarboxylating), EC 1.3.1.12, 1.3.1.43, 1.3.1.52
   prephenate + NAD(+) ⇌ NADH(2-) + CO(2) + 3-(4-hydroxyphenyl)pyruvate  (intracellular)
   Genes: tyrA [STM2669] or MetaCyc_GH9O_3372_MONOMER
   KEGG R01728

Genes: aspC, hisC, tyrB, tyrA, MetaCyc_GH9O_3372_MONOMER